One subsystem of CD196HemeSink (qBioTurin/EpiCell_CDifficile), a genome-scale metabolic model of Clostridioides difficile CD196: 172 reactions and 22 genes (part 2 of 2).

89. anteisoheptadecanoyl-phosphatidic acid phosphatase
   H2O + 1,2-dianteisoheptadecanoyl-sn-glycerol 3-phosphate (14-methyl-hexadecanoyl, anteiso-C17) → phosphate + 1,2-Dianteisoheptadecanoyl-sn-glycerol  (cytosol)

90. anteisoheptadecanoyl-UDP-glucosyltransferase (monoglucosyl)
   UDPglucose + 1,2-Dianteisoheptadecanoyl-sn-glycerol ⇌ H+ + UDP + Monoglucosyl-1,2 dianteisoheptadecanoylglycerol  (cytosol)
   Genes: 645462.11.peg.2723

91. anteisoheptadecanoyl-UDP-glucosyltransferase (diglucosyl)
   UDPglucose + Monoglucosyl-1,2 dianteisoheptadecanoylglycerol ⇌ H+ + UDP + Diglucosyl-1,2 dianteisoheptadecanoylglycerol  (cytosol)
   Genes: 645462.11.peg.2723

92. anteisoheptadecanoyl-Diacylglycerol kinase
   ATP + 1,2-Dianteisoheptadecanoyl-sn-glycerol → H+ + ADP + 1,2-dianteisoheptadecanoyl-sn-glycerol 3-phosphate (14-methyl-hexadecanoyl, anteiso-C17)  (cytosol)
   Genes: 645462.11.peg.2432

93. isotetradecanoyl-glycerol-3-phosphate O-acyltransferase
   H+ + fa1coa,Iso-C14:0 CoA Isotetradecanoyl-CoA + Glycerol 3-phosphate → CoA + 1-isotetradecanoyl-sn-glycerol 3-phosphate (12-methyl-tridecanoyl, iso-C14)  (cytosol)
   Genes: 645462.11.peg.2628 and 645462.11.peg.1088

94. isotetradecanoyl-1-acylglycerol-3-phosphate O-acyltransferase
   fa1coa,Iso-C14:0 CoA Isotetradecanoyl-CoA + 1-isotetradecanoyl-sn-glycerol 3-phosphate (12-methyl-tridecanoyl, iso-C14) → H+ + CoA + 1,2-diisotetradecanoyl-sn-glycerol 3-phosphate (12-methyl-tridecanoyl, iso-C14)  (cytosol)
   Genes: 645462.11.peg.1847 or 645462.11.peg.1743

95. isotetradecanoyl-phosphatidate cytidylyltransferase
   H+ + 1,2-diisotetradecanoyl-sn-glycerol 3-phosphate (12-methyl-tridecanoyl, iso-C14) + CTP → Diphosphate + CDP-1,2-diisotetradecanoylglycerol (12-methyl-tridecanoyl, iso-C14)  (cytosol)
   Genes: 645462.11.peg.2124

96. isotetradecanoyl-CDPdiacylglycerolsn-glycerol-3-phosphate 3-phosphatidyltransferase
   CDP-1,2-diisotetradecanoylglycerol (12-methyl-tridecanoyl, iso-C14) + Glycerol 3-phosphate → H+ + CMP + Phosphatidylglycerophosphate (12-methyltridecanoyl, iso-C14)  (cytosol)
   Genes: 645462.11.peg.1249

97. isotetradecanoyl-Phosphatidylglycerophosphate phosphohydrolase
   H2O + Phosphatidylglycerophosphate (12-methyltridecanoyl, iso-C14) → phosphate + Phosphatidylglycerol (12-methyltridecanoyl, iso-C14)  (cytosol)
   Genes: 645462.11.peg.2687

98. isopentadecanoyl-glycerol-3-phosphate O-acyltransferase
   H+ + fa3coa,Iso-C15:0 CoA Isopentadecanoyl-CoA + Glycerol 3-phosphate → CoA + 1-isopentadecanoyl-sn-glycerol 3-phosphate (13-methyl-tetradecanoyl, iso-C15)  (cytosol)
   Genes: 645462.11.peg.2628 and 645462.11.peg.1088

99. isopentadecanoyl-1-acylglycerol-3-phosphate O-acyltransferase
   fa3coa,Iso-C15:0 CoA Isopentadecanoyl-CoA + 1-isopentadecanoyl-sn-glycerol 3-phosphate (13-methyl-tetradecanoyl, iso-C15) → H+ + CoA + 1,2-diisopentadecanoyl-sn-glycerol 3-phosphate (13-methyl-tetradecanoyl, iso-C15)  (cytosol)
   Genes: 645462.11.peg.1847 or 645462.11.peg.1743

100. isopentadecanoyl-phosphatidate cytidylyltransferase
   H+ + 1,2-diisopentadecanoyl-sn-glycerol 3-phosphate (13-methyl-tetradecanoyl, iso-C15) + CTP → Diphosphate + CDP-1,2-diisopentadecanoylglycerol (13-methyl-tetradecanoyl, iso-C15)  (cytosol)
   Genes: 645462.11.peg.2124

101. isopentadecanoyl-CDPdiacylglycerolsn-glycerol-3-phosphate 3-phosphatidyltransferase
   CDP-1,2-diisopentadecanoylglycerol (13-methyl-tetradecanoyl, iso-C15) + Glycerol 3-phosphate → H+ + CMP + Phosphatidylglycerophosphate (13-methyltetradecanoyl, iso-C15)  (cytosol)
   Genes: 645462.11.peg.1249

102. isopentadecanoyl-Phosphatidylglycerophosphate phosphohydrolase
   H2O + Phosphatidylglycerophosphate (13-methyltetradecanoyl, iso-C15) → phosphate + Phosphatidylglycerol (13-methyltetradecanoyl, iso-C15)  (cytosol)
   Genes: 645462.11.peg.2687

103. isohexadecanoyl-glycerol-3-phosphate O-acyltransferase
   H+ + fa6coa,Iso-C16:0 CoA Isohexadecanoyl-CoA + Glycerol 3-phosphate → CoA + 1-isohexadecanoyl-sn-glycerol 3-phosphate (14-methyl-pentadecanoyl, iso-C16)  (cytosol)
   Genes: 645462.11.peg.2628 and 645462.11.peg.1088

104. isohexadecanoyl-1-acylglycerol-3-phosphate O-acyltransferase
   fa6coa,Iso-C16:0 CoA Isohexadecanoyl-CoA + 1-isohexadecanoyl-sn-glycerol 3-phosphate (14-methyl-pentadecanoyl, iso-C16) → H+ + CoA + 1,2-diisohexadecanoyl-sn-glycerol 3-phosphate (14-methyl-pentadecanoyl, iso-C16)  (cytosol)
   Genes: 645462.11.peg.1847 or 645462.11.peg.1743

105. isohexadecanoyl-phosphatidate cytidylyltransferase
   H+ + 1,2-diisohexadecanoyl-sn-glycerol 3-phosphate (14-methyl-pentadecanoyl, iso-C16) + CTP → Diphosphate + CDP-1,2-diisohexadecanoylglycerol (14-methyl-pentadecanoyl, iso-C16)  (cytosol)
   Genes: 645462.11.peg.2124

106. isohexadecanoyl-CDPdiacylglycerolsn-glycerol-3-phosphate 3-phosphatidyltransferase
   CDP-1,2-diisohexadecanoylglycerol (14-methyl-pentadecanoyl, iso-C16) + Glycerol 3-phosphate → H+ + CMP + Phosphatidylglycerophosphate (14-methylpentadecanoyl, iso-C16)  (cytosol)
   Genes: 645462.11.peg.1249

107. isohexadecanoyl-Phosphatidylglycerophosphate phosphohydrolase
   H2O + Phosphatidylglycerophosphate (14-methylpentadecanoyl, iso-C16) → phosphate + Phosphatidylglycerol (14-methylpentadecanoyl, iso-C16)  (cytosol)
   Genes: 645462.11.peg.2687

108. isoheptadecanoyl-glycerol-3-phosphate O-acyltransferase
   fa11coa, Iso-C17:0 CoA Isoheptadecanoyl-CoA + Glycerol 3-phosphate → CoA + 1-isoheptadecanoyl-sn-glycerol 3-phosphate (15-methyl-hexadecanoyl, iso-C17)  (cytosol)
   Genes: 645462.11.peg.2628 and 645462.11.peg.1088

109. isoheptadecanoyl-1-acylglycerol-3-phosphate O-acyltransferase
   fa11coa, Iso-C17:0 CoA Isoheptadecanoyl-CoA + 1-isoheptadecanoyl-sn-glycerol 3-phosphate (15-methyl-hexadecanoyl, iso-C17) → CoA + 1,2-diisoheptadecanoyl-sn-glycerol 3-phosphate (15-methyl-hexadecanoyl, iso-C17)  (cytosol)
   Genes: 645462.11.peg.1847 or 645462.11.peg.1743

110. isoheptadecanoyl-phosphatidate cytidylyltransferase
   H+ + 1,2-diisoheptadecanoyl-sn-glycerol 3-phosphate (15-methyl-hexadecanoyl, iso-C17) + CTP → Diphosphate + CDP-1,2-diisoheptadecanoylglycerol (15-methyl-hexadecanoyl, iso-C17)  (cytosol)
   Genes: 645462.11.peg.2124

111. isoheptadecanoyl-CDPdiacylglycerolsn-glycerol-3-phosphate 3-phosphatidyltransferase
   CDP-1,2-diisoheptadecanoylglycerol (15-methyl-hexadecanoyl, iso-C17) + Glycerol 3-phosphate → H+ + CMP + Phosphatidylglycerophosphate (15-methyl-hexadecanoyl, iso-C17)  (cytosol)
   Genes: 645462.11.peg.1249

112. isoheptadecanoyl-Phosphatidylglycerophosphate phosphohydrolase
   H2O + Phosphatidylglycerophosphate (15-methyl-hexadecanoyl, iso-C17) → phosphate + Phosphatidylglycerol (15-methyl-hexadecanoyl, iso-C17)  (cytosol)
   Genes: 645462.11.peg.2687

113. isoheptadecanoyl-CDPdiacylglycerol-serine O-phosphatidyltransferase
   CDP-1,2-diisoheptadecanoylglycerol (15-methyl-hexadecanoyl, iso-C17) + L-serine → H+ + CMP + Phosphatidylserine (15-methyl-hexadecanoyl, iso-C17)  (cytosol)

114. isoheptadecanoyl-phosphatidylserine decarboxylase
   H+ + Phosphatidylserine (15-methyl-hexadecanoyl, iso-C17) → CO2 + Phosphatidylethanolamine (15-methyl-hexadecanoyl, iso-C17)  (cytosol)

115. isoheptadecanoyl-phosphatidic acid phosphatase
   H2O + 1,2-diisoheptadecanoyl-sn-glycerol 3-phosphate (15-methyl-hexadecanoyl, iso-C17) → phosphate + 1,2-Diisoheptadecanoyl-sn-glycerol  (cytosol)

116. isoheptadecanoyl-Diacylglycerol kinase
   ATP + 1,2-Diisoheptadecanoyl-sn-glycerol → H+ + ADP + 1,2-diisoheptadecanoyl-sn-glycerol 3-phosphate (15-methyl-hexadecanoyl, iso-C17)  (cytosol)
   Genes: 645462.11.peg.2432

117. glycerol-3-phosphate cytidylyltransferase, EC 2.7.7.39
   H+ + CTP + Glycerol 3-phosphate → Diphosphate + CDPglycerol  (cytosol)

118. glycerol-3-phosphate dehydrogenase (NAD), EC 1.1.1.8, 1.1.1.94
   NAD+ + Glycerol 3-phosphate ⇌ H+ + NADH + Dihydroxyacetone phosphate  (cytosol)
   Genes: 645462.11.peg.2627

119. glycerol-3-phosphate dehydrogenase (NADP), EC 1.1.1.94
   NADP+ + Glycerol 3-phosphate ⇌ H+ + NADPH + Dihydroxyacetone phosphate  (cytosol)
   Genes: 645462.11.peg.2627

120. Phosphatidylserine syntase (n-C14:0)
   CDP-1,2-ditetradecanoylglycerol + L-serine → H+ + CMP + phosphatidylserine (ditetradecanoyl, n-C14:0)  (cytosol)

121. Phosphatidylserine decarboxylase (n-C14:0)
   H+ + phosphatidylserine (ditetradecanoyl, n-C14:0) → CO2 + phosphatidylethanolamine (ditetradecanoyl, n-C14:0)  (cytosol)

122. anteisopentadecanoyl-UDP-glucosyltransferase (monoglucosyl)
   UDPglucose + 1,2-Dianteisopentadecanoyl-sn-glycerol ⇌ H+ + UDP + Monoglucosyl-1,2 dianteisopentadecanoylglycerol  (cytosol)
   Genes: 645462.11.peg.2723

123. anteisopentadecanoyl-UDP-glucosyltransferase (diglucosyl)
   UDPglucose + Monoglucosyl-1,2 dianteisopentadecanoylglycerol ⇌ H+ + UDP + Diglucosyl-1,2 dianteisopentadecanoylglycerol  (cytosol)
   Genes: 645462.11.peg.2723

124. apolipoprotein N acyl transferase
   H2O + 2,3,4,5-Tetrahydrodipicolinate + Acetyl-CoA ⇌ CoA + N Acetyl L 2 amino 6 oxopimelate  (cytosol)
   Genes: 645462.11.peg.3237

125. diacylglycerol kinase (n-C12:0)
   ATP + 1,2-Diacyl-sn-glycerol (didodecanoyl, n-C12:0) → H+ + ADP + 1,2-didodecanoyl-sn-glycerol 3-phosphate  (cytosol)
   Genes: 645462.11.peg.2432

126. diacylglycerol kinase (n-C14:0)
   ATP + 1,2-Diacyl-sn-glycerol (ditetradecanoyl, n-C14:0) → H+ + ADP + 1,2-ditetradecanoyl-sn-glycerol 3-phosphate  (cytosol)
   Genes: 645462.11.peg.2432

127. diacylglycerol kinase (n-C14:1)
   ATP + 1,2-Diacyl-sn-glycerol (ditetradec-7-enoyl, n-C14:1) → H+ + ADP + 1,2-ditetradec-7-enoyl-sn-glycerol 3-phosphate  (cytosol)
   Genes: 645462.11.peg.2432

128. diacylglycerol kinase (n-C16:0), EC 2.7.1.107
   ATP + 1,2-Diacyl-sn-glycerol (dihexadecanoyl, n-C16:0) → H+ + ADP + 1,2-dihexadecanoyl-sn-glycerol 3-phosphate  (cytosol)
   Genes: 645462.11.peg.2432

129. diacylglycerol kinase (n-C16:1)
   ATP + 1,2-Diacyl-sn-glycerol (dihexadec-9-enoyl, n-C16:1) → H+ + ADP + 1,2-dihexadec-9-enoyl-sn-glycerol 3-phosphate  (cytosol)
   Genes: 645462.11.peg.2432

130. diacylglycerol kinase (n-C18:1)
   ATP + 1,2-Diacyl-sn-glycerol (dioctadec-11-enoyl, n-C18:1) → H+ + ADP + 1,2-dioctadec-11-enoyl-sn-glycerol 3-phosphate  (cytosol)
   Genes: 645462.11.peg.2432

131. Glycerophosphodiester phosphodiesterase (Glycerophosphocholine), EC 3.1.4.2, 3.1.4.46
   H2O + sn-Glycero-3-phosphocholine → H+ + Glycerol 3-phosphate + Choline  (cytosol)
   Genes: 645462.11.peg.1683 or 645462.11.peg.1329

132. anteisopentadecanoyl-Diacylglycerol kinase
   ATP + 1,2-Dianteisopentadecanoyl-sn-glycerol → H+ + ADP + 1,2-dianteisopentadecanoyl-sn-glycerol 3-phosphate (12-methyl-tetradecanoyl, anteiso-C15)  (cytosol)
   Genes: 645462.11.peg.2432

133. isohexadecanoyl-Diacylglycerol kinase
   ATP + 1,2-Diisohexadecanoyl-sn-glycerol → H+ + ADP + 1,2-diisohexadecanoyl-sn-glycerol 3-phosphate (14-methyl-pentadecanoyl, iso-C16)  (cytosol)
   Genes: 645462.11.peg.2432

134. isopentadecanoyl-Diacylglycerol kinase
   ATP + 1,2-Diisopentadecanoyl-sn-glycerol → H+ + ADP + 1,2-diisopentadecanoyl-sn-glycerol 3-phosphate (13-methyl-tetradecanoyl, iso-C15)  (cytosol)
   Genes: 645462.11.peg.2432

135. isotetradecanoyl-Diacylglycerol kinase
   ATP + 1,2-Diisotetradecanoyl-sn-glycerol → H+ + ADP + 1,2-diisotetradecanoyl-sn-glycerol 3-phosphate (12-methyl-tridecanoyl, iso-C14)  (cytosol)
   Genes: 645462.11.peg.2432

136. Lysophospholipase L1 (2-acylglycerophosphoethanolamine, n-C12:0)
   H2O + 1-Acyl-sn-glycero-3-phosphoethanolamine (n-C12:0) → H+ + laurate + sn-Glycero-3-phosphoethanolamine  (cytosol)
   Genes: 645462.11.peg.1580 or 645462.11.peg.1583

137. Glycerophosphodiester phosphodiesterase (Glycerophosphoethanolamine), EC 3.1.4.2, 3.1.4.46
   H2O + sn-Glycero-3-phosphoethanolamine → H+ + Ethanolamine + Glycerol 3-phosphate  (cytosol)
   Genes: 645462.11.peg.1683 or 645462.11.peg.1329

138. Lysophospholipase L1 (2-acylglycerophosphoethanolamine, n-C14:0)
   H2O + 1-Acyl-sn-glycero-3-phosphoethanolamine (n-C14:0) → H+ + tetradecanoate (n-C14:0) + sn-Glycero-3-phosphoethanolamine  (cytosol)
   Genes: 645462.11.peg.1580 or 645462.11.peg.1583

139. Lysophospholipase L1 (2-acylglycerophosphoethanolamine, n-C14:1)
   H2O + 1-Acyl-sn-glycero-3-phosphoethanolamine (n-C14:1) → H+ + sn-Glycero-3-phosphoethanolamine + tetradecenoate (n-C14:1)  (cytosol)
   Genes: 645462.11.peg.1580 or 645462.11.peg.1583

140. Lysophospholipase L1 (2-acylglycerophosphoethanolamine, n-C16:0)
   H2O + 1-Acyl-sn-glycero-3-phosphoethanolamine (n-C16:0) → H+ + Hexadecanoate (n-C16:0) + sn-Glycero-3-phosphoethanolamine  (cytosol)
   Genes: 645462.11.peg.1580 or 645462.11.peg.1583

141. Lysophospholipase L1 (2-acylglycerophosphoethanolamine, n-C16:1)
   H2O + 1-Acyl-sn-glycero-3-phosphoethanolamine (n-C16:1) → H+ + Hexadecenoate (n-C16:1) + sn-Glycero-3-phosphoethanolamine  (cytosol)
   Genes: 645462.11.peg.1580 or 645462.11.peg.1583

142. Lysophospholipase L1 (2-acylglycerophosphoethanolamine, n-C18:0)
   H2O + 1-Acyl-sn-glycero-3-phosphoethanolamine (n-C18:0) → H+ + octadecanoate (n-C18:0) + sn-Glycero-3-phosphoethanolamine  (cytosol)
   Genes: 645462.11.peg.1580 or 645462.11.peg.1583

143. Lysophospholipase L1 (2-acylglycerophosphoethanolamine, n-C18:1)
   H2O + 1-Acyl-sn-glycero-3-phosphoethanolamine (n-C18:1) → H+ + octadecenoate (n-C18:1) + sn-Glycero-3-phosphoethanolamine  (cytosol)
   Genes: 645462.11.peg.1580 or 645462.11.peg.1583

144. Lysophospholipase L1 (2-acylglycerophosphoglycerol, n-C12:0)
   H2O + 1-Acyl-sn-glycero-3-phosphoglycerol (n-C12:0) → H+ + laurate + Glycerophosphoglycerol  (cytosol)
   Genes: 645462.11.peg.1580 or 645462.11.peg.1583

145. Glycerophosphodiester phosphodiesterase (Glycerophosphoglycerol), EC 3.1.4.46
   H2O + Glycerophosphoglycerol → H+ + Glycerol + Glycerol 3-phosphate  (cytosol)
   Genes: 645462.11.peg.1683 or 645462.11.peg.1329

146. Lysophospholipase L1 (2-acylglycerophosphoglycerol, n-C14:0)
   H2O + 1-Acyl-sn-glycero-3-phosphoglycerol (n-C14:0) → H+ + tetradecanoate (n-C14:0) + Glycerophosphoglycerol  (cytosol)
   Genes: 645462.11.peg.1580 or 645462.11.peg.1583

147. Lysophospholipase L1 (2-acylglycerophosphoglycerol, n-C14:1)
   H2O + 1-Acyl-sn-glycero-3-phosphoglycerol (n-C14:1) → H+ + Glycerophosphoglycerol + tetradecenoate (n-C14:1)  (cytosol)
   Genes: 645462.11.peg.1580 or 645462.11.peg.1583

148. Lysophospholipase L1 (2-acylglycerophosphoglycerol, n-C16:0)
   H2O + 1-Acyl-sn-glycero-3-phosphoglycerol (n-C16:0) → H+ + Hexadecanoate (n-C16:0) + Glycerophosphoglycerol  (cytosol)
   Genes: 645462.11.peg.1580 or 645462.11.peg.1583

149. Lysophospholipase L1 (2-acylglycerophosphoglycerol, n-C16:1)
   H2O + 1-Acyl-sn-glycero-3-phosphoglycerol (n-C16:1) → H+ + Hexadecenoate (n-C16:1) + Glycerophosphoglycerol  (cytosol)
   Genes: 645462.11.peg.1580 or 645462.11.peg.1583

150. Lysophospholipase L1 (2-acylglycerophosphoglycerol, n-C18:0)
   H2O + 1-Acyl-sn-glycero-3-phosphoglycerol (n-C18:0) → H+ + octadecanoate (n-C18:0) + Glycerophosphoglycerol  (cytosol)
   Genes: 645462.11.peg.1580 or 645462.11.peg.1583

151. Lysophospholipase L1 (2-acylglycerophosphoglycerol, n-C18:1)
   H2O + 1-Acyl-sn-glycero-3-phosphoglycerol (n-C18:1) → H+ + octadecenoate (n-C18:1) + Glycerophosphoglycerol  (cytosol)
   Genes: 645462.11.peg.1580 or 645462.11.peg.1583

152. Lysophospholipase L2 (2-acylglycerophosphotidate, n-C12:0), EC 3.1.1.5
   H2O + 2-dodecanoyl-sn-glycerol 3-phosphate → 2 H+ + laurate + Glycerol 3-phosphate  (cytosol)
   Genes: 645462.11.peg.1580 or 645462.11.peg.1583

153. Lysophospholipase L2 (2-acylglycerophosphotidate, n-C14:0), EC 3.1.1.5
   H2O + 2-tetradecanoyl-sn-glycerol 3-phosphate → 2 H+ + tetradecanoate (n-C14:0) + Glycerol 3-phosphate  (cytosol)
   Genes: 645462.11.peg.1580 or 645462.11.peg.1583

154. Lysophospholipase L2 (2-acylglycerophosphotidate, n-C14:1), EC 3.1.1.5
   H2O + 2-tetradec-7-enoyl-sn-glycerol 3-phosphate → 2 H+ + Glycerol 3-phosphate + tetradecenoate (n-C14:1)  (cytosol)
   Genes: 645462.11.peg.1580 or 645462.11.peg.1583

155. Lysophospholipase L2 (2-acylglycerophosphotidate, n-C16:0), EC 3.1.1.5
   H2O + 2-hexadecanoyl-sn-glycerol 3-phosphate → 2 H+ + Hexadecanoate (n-C16:0) + Glycerol 3-phosphate  (cytosol)
   Genes: 645462.11.peg.1580 or 645462.11.peg.1583

156. Lysophospholipase L2 (2-acylglycerophosphotidate, n-C16:1)
   H2O + 2-hexadec-9-enoyl-sn-glycerol 3-phosphate → 2 H+ + Hexadecenoate (n-C16:1) + Glycerol 3-phosphate  (cytosol)
   Genes: 645462.11.peg.1580 or 645462.11.peg.1583

157. Lysophospholipase L2 (2-acylglycerophosphotidate, n-C18:0), EC 3.1.1.5
   H2O + 2-octadecanoyl-sn-glycerol 3-phosphate → 2 H+ + octadecanoate (n-C18:0) + Glycerol 3-phosphate  (cytosol)
   Genes: 645462.11.peg.1580 or 645462.11.peg.1583

158. Lysophospholipase L2 (2-acylglycerophosphotidate, n-C18:1)
   H2O + 2-octadec-11-enoyl-sn-glycerol 3-phosphate → 2 H+ + octadecenoate (n-C18:1) + Glycerol 3-phosphate  (cytosol)
   Genes: 645462.11.peg.1580 or 645462.11.peg.1583

159. Lysophospholipase L2 (2-acylglycerophosphoethanolamine, n-C12:0)
   H2O + 2-Acyl-sn-glycero-3-phosphoethanolamine (n-C12:0) → H+ + laurate + sn-Glycero-3-phosphoethanolamine  (cytosol)
   Genes: 645462.11.peg.1580 or 645462.11.peg.1583

160. Lysophospholipase L2 (2-acylglycerophosphoethanolamine, n-C14:0)
   H2O + 2-Acyl-sn-glycero-3-phosphoethanolamine (n-C14:0) → H+ + tetradecanoate (n-C14:0) + sn-Glycero-3-phosphoethanolamine  (cytosol)
   Genes: 645462.11.peg.1580 or 645462.11.peg.1583

161. Lysophospholipase L2 (2-acylglycerophosphoethanolamine, n-C14:1)
   H2O + 2-Acyl-sn-glycero-3-phosphoethanolamine (n-C14:1) → H+ + sn-Glycero-3-phosphoethanolamine + tetradecenoate (n-C14:1)  (cytosol)
   Genes: 645462.11.peg.1580 or 645462.11.peg.1583

162. Lysophospholipase L2 (2-acylglycerophosphoethanolamine, n-C16:0), EC 3.1.1.5
   H2O + 2-Acyl-sn-glycero-3-phosphoethanolamine (n-C16:0) → H+ + Hexadecanoate (n-C16:0) + sn-Glycero-3-phosphoethanolamine  (cytosol)
   Genes: 645462.11.peg.1580 or 645462.11.peg.1583

163. Lysophospholipase L2 (2-acylglycerophosphoethanolamine, n-C16:1)
   H2O + 2-Acyl-sn-glycero-3-phosphoethanolamine (n-C16:1) → H+ + Hexadecenoate (n-C16:1) + sn-Glycero-3-phosphoethanolamine  (cytosol)
   Genes: 645462.11.peg.1580 or 645462.11.peg.1583

164. Lysophospholipase L2 (2-acylglycerophosphoethanolamine, n-C18:0), EC 3.1.1.5
   H2O + 2-Acyl-sn-glycero-3-phosphoethanolamine (n-C18:0) → H+ + octadecanoate (n-C18:0) + sn-Glycero-3-phosphoethanolamine  (cytosol)
   Genes: 645462.11.peg.1580 or 645462.11.peg.1583

165. Lysophospholipase L2 (2-acylglycerophosphoethanolamine, n-C18:1)
   H2O + 2-Acyl-sn-glycero-3-phosphoethanolamine (n-C18:1) → H+ + octadecenoate (n-C18:1) + sn-Glycero-3-phosphoethanolamine  (cytosol)
   Genes: 645462.11.peg.1580 or 645462.11.peg.1583

166. Lysophospholipase L2 (2-acylglycerophosphoglycerol, n-C12:0)
   H2O + 2-Acyl-sn-glycero-3-phosphoglycerol (n-C12:0) → H+ + laurate + Glycerophosphoglycerol  (cytosol)
   Genes: 645462.11.peg.1580 or 645462.11.peg.1583

167. Lysophospholipase L2 (2-acylglycerophosphoglycerol, n-C14:0)
   H2O + 2-Acyl-sn-glycero-3-phosphoglycerol (n-C14:0) → H+ + tetradecanoate (n-C14:0) + Glycerophosphoglycerol  (cytosol)
   Genes: 645462.11.peg.1580 or 645462.11.peg.1583

168. Lysophospholipase L2 (2-acylglycerophosphoglycerol, n-C14:1)
   H2O + 2-Acyl-sn-glycero-3-phosphoglycerol (n-C14:1) → H+ + Glycerophosphoglycerol + tetradecenoate (n-C14:1)  (cytosol)
   Genes: 645462.11.peg.1580 or 645462.11.peg.1583

169. Lysophospholipase L2 (2-acylglycerophosphoglycerol, n-C16:0)
   H2O + 2-Acyl-sn-glycero-3-phosphoglycerol (n-C16:0) → H+ + Hexadecanoate (n-C16:0) + Glycerophosphoglycerol  (cytosol)
   Genes: 645462.11.peg.1580 or 645462.11.peg.1583

170. Lysophospholipase L2 (2-acylglycerophosphoglycerol, n-C16:1)
   H2O + 2-Acyl-sn-glycero-3-phosphoglycerol (n-C16:1) → H+ + Hexadecenoate (n-C16:1) + Glycerophosphoglycerol  (cytosol)
   Genes: 645462.11.peg.1580 or 645462.11.peg.1583

171. Lysophospholipase L2 (2-acylglycerophosphoglycerol, n-C18:0)
   H2O + 2-Acyl-sn-glycero-3-phosphoglycerol (n-C18:0) → H+ + octadecanoate (n-C18:0) + Glycerophosphoglycerol  (cytosol)
   Genes: 645462.11.peg.1580 or 645462.11.peg.1583

172. Lysophospholipase L2 (2-acylglycerophosphoglycerol, n-C18:1)
   H2O + 2-Acyl-sn-glycero-3-phosphoglycerol (n-C18:1) → H+ + octadecenoate (n-C18:1) + Glycerophosphoglycerol  (cytosol)
   Genes: 645462.11.peg.1580 or 645462.11.peg.1583

Subsystem: Glycerophospholipid metabolism